Pathway: Glutathione metabolism - Lactobacillus helveticus H10
KEGG pathway lhl00480
Organism: Lactobacillus helveticus H10 (Prokaryotes > Bacteria > Bacilli > Lactobacillus)
Genes are placed on KEGG's reference pathway by orthology. The organism may not use every step.
Class: Metabolism > Metabolism of other amino acids

## Reactions
  NADPH + Glutathione disulfide => NADP+ + Glutathione. 2 Glutathione + NADP+ <=> Glutathione disulfide + NADPH + H+ (R00115, EC 1.8.1.7). Catalysed by glutathione reductase (NADPH): LBHH_0942.
  Cys-Gly => Glycine + L-Cysteine. Cys-Gly + H2O <=> L-Cysteine + Glycine (R00899, EC 3.4.11.2). Catalysed by aminopeptidase N: LBHH_1867.
  R-S-Cysteinylglycine => S-Substituted L-cysteine + Glycine. R-S-Cysteinylglycine + H2O <=> S-Substituted L-cysteine + Glycine (R04951, EC 3.4.11.2). Catalysed by aminopeptidase N: LBHH_1867.
  NADP+ => NADPH. 6-Phospho-D-gluconate + NADP+ <=> D-Ribulose 5-phosphate + CO2 + NADPH + H+ (R01528, EC 1.1.1.44). Catalysed by 6-phosphogluconate dehydrogenase: LBHH_2029.
  NADP+ => NADPH. beta-D-Glucose 6-phosphate + NADP+ <=> D-Glucono-1,5-lactone 6-phosphate + NADPH + H+ (R02736, EC 1.1.1.363, 1.1.1.49). Catalysed by glucose-6-phosphate 1-dehydrogenase: LBHH_0393.
  L-Ornithine => Putrescine. L-Ornithine <=> Putrescine + CO2 (R00670, EC 4.1.1.17). Catalysed by ornithine decarboxylase: LBHH_1113, LBHH_1734.
